Valine, leucine and isoleucine degradation in an organism or community that the file does not name
Subsystem of Seed170187_1_SEED_model (streppneumo/isp), a genome-scale metabolic model of an organism or community that the file does not name. It holds 6 reactions and 2 genes.
The model file names no subsystems; reactions are grouped by the subsystem or pathway that their identifiers have in BiGG, VMH, KEGG or MetaCyc, so a group may be only a fragment of its pathway.

1. 3-methylbutanoyl-CoA:enzyme N6-(dihydrolipoyl)lysine, EC 2.3.1.168
   Isovaleryl-CoA + Dihydrolipoamide <-> S-(3-Methylbutanoyl)-dihydrolipoamide-E + CoA  (cytosol)
   Genes: 0000000.0.peg.0

2. rxn07433, EC 1.2.4.4
   3-Methyl-1-hydroxybutyl-TPP + Lipoamide <-> S-(3-Methylbutanoyl)-dihydrolipoamide-E + TPP  (cytosol)
   Genes: 0000000.0.peg.0

3. rxn07432, EC 1.2.4.4
   H+ + 4MOP + TPP -> 3-Methyl-1-hydroxybutyl-TPP + CO2  (cytosol)
   Genes: 0000000.0.peg.0

4. L-Leucine:2-oxoglutarate aminotransferase, EC 2.6.1.6
   2-Oxoglutarate + L-Leucine <-> 4MOP + L-Glutamate  (cytosol)
   Genes: 0000000.0.peg.792

5. L-Isoleucine:2-oxoglutarate aminotransferase, EC 2.6.1.42
   2-Oxoglutarate + L-Isoleucine <-> 3MOP + L-Glutamate  (cytosol)
   Genes: 0000000.0.peg.792

6. L-Valine:2-oxoglutarate aminotransferase, EC 2.6.1.6
   2-Oxoglutarate + L-Valine <-> 3-Methyl-2-oxobutanoate + L-Glutamate  (cytosol)
   Genes: 0000000.0.peg.792

Genes: 0000000.0.peg.0, 0000000.0.peg.792